Gut microbiome atlas model msp_0307: Chloroalkane and chloroalkene degradation
Organism: Dorea longicatena 1 (metagenomic species pangenome msp_0307)
9 reactions.
The model file names no subsystems; reactions are grouped by the subsystem or pathway that their identifiers have in BiGG, VMH, KEGG or MetaCyc, so a group may be only a fragment of its pathway.

1. 1,2-Dichloroethane halidohydrolase (rxn03596), EC 3.8.1.5
   H2O + Dutch liquid <-> H+ + Cl- + 2-Chloroethanol  (cytosol)

2. trans-1,3-Dichloropropene chlorohydrolase (rxn03668), EC 3.8.1.5
   H2O + trans-1,3-Dichloropropene <-> H+ + Cl- + trans-3-Chloro-2-propene-1-ol  (cytosol)

3. cis-1,3-Dichloropropene chlorohydrolase (rxn03669), EC 3.8.1.5
   H2O + cis-1,3-Dichloropropene <-> H+ + Cl- + cis-3-Chloro-2-propene-1-ol  (cytosol)

4. cis-3-Chloro-2-propene-1-ol:NAD+ oxidoreductase (rxn14089), EC 1.1.1.1
   NAD + cis-3-Chloro-2-propene-1-ol <-> NADH + H+ + cis-3-Chloroallyl aldehyde  (cytosol)

5. rxn06890, EC 1.2.1.3
   H2O + cis-3-Chloroallyl aldehyde -> 3 H+ + cis-3-Chloroacrylic acid  (cytosol)

6. trans-3-Chloro-2-propene-1-ol:NAD+ oxidoreductase (rxn14054), EC 1.1.1.1
   NAD + trans-3-Chloro-2-propene-1-ol <-> NADH + H+ + 3-Chloroallyl aldehyde  (cytosol)

7. rxn03552, EC 1.2.1.3
   H2O + 3-Chloroallyl aldehyde -> 3 H+ + trans-3-Chloroacrylic acid  (cytosol)

8. Chloroacetaldehyde:NAD+ oxidoreductase (rxn03598), EC 1.2.1.3
   H2O + NAD + 2-Chloroethanal -> NADH + 2 H+ + Chloroacetic acid  (cytosol)

9. rxn06926, EC 1.18.6.1
   H2O + ATP + H+ + Ethyne + Reducedferredoxin <-> ADP + Phosphate + Ethylene + Oxidizedferredoxin  (cytosol)